Alanine, aspartate and glutamate metabolism in Halomicronema hongdechloris C2206
Subsystem of KBase model GCF_002075285.2, a genome-scale metabolic model of Halomicronema hongdechloris C2206. It holds 12 reactions and 19 genes.
The model file names no subsystems; reactions are grouped by the subsystem or pathway that their identifiers have in BiGG, VMH, KEGG or MetaCyc, so a group may be only a fragment of its pathway.

1. L-Aspartic acid:oxygen oxidoreductase (deaminating), EC 1.4.3.16, 1.4.3.2
   H2O + O2 + L-Aspartate → NH3 + H2O2 + Oxaloacetate  (cytosol)
   Genes: XM38_RS01100
   KEGG R00357

2. L-Aspartate:2-oxoglutarate aminotransferase, EC 2.6.1.1
   2-Oxoglutarate + L-Aspartate ⇌ L-Glutamate + Oxaloacetate  (cytosol)
   Genes: XM38_RS22515 and XM38_RS07090 and XM38_RS16875 and XM38_RS20035 and XM38_RS18330 and XM38_RS16760
   KEGG R00355

3. L-glutamine:D-fructose-6-phosphate isomerase (deaminating), EC 2.6.1.16
   L-Glutamine + D-fructose-6-phosphate ⇌ L-Glutamate + D-Glucosamine phosphate  (cytosol)
   Genes: XM38_RS20380
   KEGG R00768

4. L-Glutamate:ammonia ligase (ADP-forming), EC 6.3.1.2
   ATP + NH3 + L-Glutamate → ADP + Phosphate + L-Glutamine + H+  (cytosol)
   Genes: XM38_RS13190 and XM38_RS17795
   KEGG R00253

5. L-aspartate:L-glutamine amido-ligase (AMP-forming), EC 6.3.5.4
   H2O + ATP + L-Aspartate + L-Glutamine → PPi + AMP + L-Glutamate + 2 H+ + L-Asparagine  (cytosol)
   Genes: XM38_RS08485
   KEGG R00578

6. L-Glutamate:NADP+ oxidoreductase (deaminating), EC 1.4.1.3, 1.4.1.4
   H2O + NADP + L-Glutamate ⇌ NADPH + NH3 + 2-Oxoglutarate + H+  (cytosol)
   Genes: XM38_RS18040
   KEGG R00248

7. L-glutamate 1-carboxy-lyase (4-aminobutanoate-forming), EC 4.1.1.15
   L-Glutamate + H+ → CO2 + GABA  (cytosol)
   Genes: XM38_RS09485
   KEGG R00261

8. L-Glutamine amidohydrolase, EC 3.5.1.2, 3.5.1.38, 6.3.5.4
   H2O + L-Glutamine → NH3 + L-Glutamate  (cytosol)
   Genes: XM38_RS17300
   KEGG R00256

9. L-Alanine:glyoxylate aminotransferase, EC 2.6.1.44
   L-Alanine + Glyoxalate ⇌ Pyruvate + Glycine  (cytosol)
   Genes: XM38_RS15320
   KEGG R00369

10. Succinate-semialdehyde:NAD+ oxidoreductase, EC 1.2.1.16, 1.2.1.24
   H2O + NAD + 4-Oxobutanoate → NADH + Succinate + 2 H+  (cytosol)
   Genes: XM38_RS17335
   KEGG R00713

11. L-Citrulline:L-aspartate ligase (AMP-forming), EC 6.3.4.5
   ATP + L-Aspartate + Citrulline ⇌ PPi + AMP + 2 H+ + L-Argininosuccinate  (cytosol)
   Genes: XM38_RS04495
   KEGG R01954

12. 2-(Nomega-L-arginino)succinate arginine-lyase (fumarate-forming), EC 4.3.2.1
   L-Argininosuccinate ⇌ L-Arginine + Fumarate  (cytosol)
   Genes: XM38_RS11315 and XM38_RS19495
   KEGG R01086

Genes: XM38_RS01100, XM38_RS08485, XM38_RS11315, XM38_RS19495, XM38_RS15320, XM38_RS20380, XM38_RS17335, XM38_RS13190, XM38_RS17795, XM38_RS17300, XM38_RS18040, XM38_RS22515, XM38_RS07090, XM38_RS16875, XM38_RS20035, XM38_RS18330, XM38_RS16760, XM38_RS09485, XM38_RS04495